Organism: Saccharomyces cerevisiae
Category: Metabolic

## Description
The biosynthesis of cardiolipin (CL) begins in the endoplasmic reticulum. Glycerone phosphate interacts with an NADPH resulting in the release of NADP and glycerol 3-phosphate. Glycerol 3-phosphate reacts with glycerol-3-phosphate O-acyltransferase resulting in the release of 1-acyl-sn-glycerol 3-phosphate (lysophosphatidic acid or LysoPA). The resulting compound reacts with an acyl-CoA via lysophosphatidate acyltransferase, resulting in the release of a phosphatidic acid (PA or 1,2-diacyl-sn-glycerol 3-phosphate). Phosphatidic acid is transported to the mitochondrial outer membrane. Once in, it gets transported into the mitochondrial inner membrane. The phosphatidic acid reacts with cytidine triphosphate through a phosphatidate cytidyltransferase resulting in the release of a CDP-diacylglycerol (CDP-DG). The resulting compound reacts with a glycerol 3-phosphate through a CDP-diacylglycerol-glycerol-3-phosphate 3-phosphatidyltransferase resulting in the release of cytidine monophosphate and phosphatidylglycerophosphate (PGP). PGP reacts with phosphatidylglycerophosphatase GEP4 resulting in the release of phosphatidylglycerol (PG). PG reacts with a CDP-DG through a cardiolipin synthase resulting in the release of CL and cytidine monophosphate. Cardiolipin remodelling begins with the removal of an acyl chain to form 1-monolysocardiolipin (1-MLCL) via the lipase Cld1p. This is followed by the enzyme Taz1p transferring an acyl chain from a phospholipid (e.g. phosphatidylcholine) to reform cardiolipin.

## Proteins
Glycerol-3-phosphate O-acyltransferase 2 (GPT2, P36148); Glycerol-3-phosphate O-acyltransferase 1 (SCT1, P32784); acyl-CoA:lyso-phospholipid acyltransferase (ALE1, Q08548); Probable 1-acyl-sn-glycerol-3-phosphate acyltransferase (SLC1, P33333); Lipase 4 (TGL4, P36165); Lysophosphatidic acid:oleoyl-CoA acyltransferase 1 (LOA1, Q06508); Lipase 5 (TGL5, Q12043); CDP-diacylglycerol--glycerol-3-phosphate 3-phosphatidyltransferase (PGS1, P25578); Phosphatidate cytidylyltransferase, mitochondrial (TAM41, P53230); Phosphatidylglycerophosphatase GEP4, mitochondrial (GEP4, P38812); Protein UPS1, mitochondrial (UPS1, Q05776); Mitochondrial distribution and morphology protein 34 (MDM34, P53083); Phosphatidate cytidylyltransferase (CDS1, P38221); Mitochondrial distribution and morphology protein 35 (MDM35, O60200); Maintenance of mitochondrial morphology protein 1 (MMM1, P41800); Mitochondrial distribution and morphology protein 10 (MDM10, P18409); Mitochondrial distribution and morphology protein 12 (MDM12, Q92328); Cardiolipin synthase (CMP-forming) (CRD1, Q07560); lipase Cldp1 (CENPK1137D_3078, N1P9W4); transacylase Taz1p (CENPK1137D_1833, N1NWI7)

## Metabolites
(2E)-Hexadecenoyl-CoA; 1-MLCL(0:0/14:0/14:0/20:0); 1-palmitoylglycerol 3-phosphate; 2-MLCL(14:0/14:0/20:0/0:0); CDP-DG(14:0/14:0); CDP-DG(16:0/16:0); CL(14:0/14:0/20:0/22:1(11Z)); Coenzyme A; Cytidine monophosphate; Cytidine triphosphate; Glycerol 3-phosphate; Glycerone phosphate; Hydrogen Ion; NADP; NADPH; PA(14:0/14:0); PG(14:0/14:0); PGP(14:0/14:0); Palmityl-CoA; Phosphate; Pyrophosphate; Water

## Steps
1. Hydrogen Ion + Glycerone phosphate + NADPH => NADP + Glycerol 3-phosphate
2. (2E)-Hexadecenoyl-CoA + Glycerol 3-phosphate => Coenzyme A + 1-palmitoylglycerol 3-phosphate; catalyst: Glycerol-3-phosphate O-acyltransferase (GPT2, SCT1)
3. Palmityl-CoA + 1-palmitoylglycerol 3-phosphate => Coenzyme A + PA(14:0/14:0); catalyst: oleoyl-CoA: lysophosphatidate acyltransferase (LOA1, ALE1, TGL4, SLC1, TGL5)
4. Transport: PA(14:0/14:0) [Mitochondrial Outer Membrane] => PA(14:0/14:0) [Inner Membrane]; transporter: Ups1/Mdm35p heterodimer (UPS1, MDM35)
5. Transport: PA(14:0/14:0) [Endoplasmic Reticulum] => PA(14:0/14:0) [Mitochondrial Outer Membrane]; transporter: ERMES COMPLEX (MMM1, MDM12, MDM10, MDM34)
6. PA(14:0/14:0) + Cytidine triphosphate + Hydrogen Ion => CDP-DG(14:0/14:0) + Pyrophosphate; catalyst: Phosphatidate cytidylyltransferase (CDS1, TAM41); EC 2.7.7.41
7. CDP-DG(14:0/14:0) + Glycerol 3-phosphate => Cytidine monophosphate + Hydrogen Ion + PGP(14:0/14:0); catalyst: CDP-diacylglycerol--glycerol-3-phosphate 3-phosphatidyltransferase (PGS1); EC 2.7.8.5
8. Water + PGP(14:0/14:0) => PG(14:0/14:0) + Phosphate; catalyst: Phosphatidylglycerophosphatase GEP4, mitochondrial (GEP4); EC 3.1.3.27
9. PG(14:0/14:0) + CDP-DG(16:0/16:0) => Cytidine monophosphate + Hydrogen Ion + CL(14:0/14:0/20:0/22:1(11Z)); catalyst: Cardiolipin synthase (CMP-forming) (CRD1); EC 2.7.8.41
10. CL(14:0/14:0/20:0/22:1(11Z)) => CL(14:0/14:0/20:0/22:1(11Z)) (the change is not specified)
11. CL(14:0/14:0/20:0/22:1(11Z)) => 1-MLCL(0:0/14:0/14:0/20:0); catalyst: lipase Cldp1 (CENPK1137D_3078)
12. 1-MLCL(0:0/14:0/14:0/20:0) => 2-MLCL(14:0/14:0/20:0/0:0)
13. 2-MLCL(14:0/14:0/20:0/0:0) => 2-MLCL(14:0/14:0/20:0/0:0) (the change is not specified)
14. 2-MLCL(14:0/14:0/20:0/0:0) => CL(14:0/14:0/20:0/22:1(11Z)); catalyst: transacylase Taz1p (CENPK1137D_1833)

Pathway: Cardiolipin Biosynthesis CL(14:0/14:0/20:0/22:1(11Z)) (SMP0007393, PW008251)